EMBL GEMs Mycoplasma columborale ATCC 29258: Glycerophospholipid metabolism
Organism: Mycoplasma columborale ATCC 29258
60 reactions and 7 genes.
The model file names no subsystems; reactions are grouped by the subsystem or pathway that their identifiers have in BiGG, VMH, KEGG or MetaCyc, so a group may be only a fragment of its pathway.

1. Acyl-(acyl carrier protein):phosphate acyltransferase (C12:0) (ACPPAT120)
   Dodecanoyl-ACP (n-C12:0ACP) + H+ + Phosphate -> Acyl carrier protein + Dodecanoly-phosphate (n-C12:0)  (cytosol)
   Genes: WP_036435064.1

2. Acyl-phosphate:glycerol-3-phosphate acyltransferase (C12:0) (APG3PAT120)
   Dodecanoly-phosphate (n-C12:0) + Glycerol 3-phosphate -> 1-dodecanoyl-sn-glycerol 3-phosphate + H+ + Phosphate  (cytosol)
   Genes: WP_051616973.1

3. 1-tetradecanoyl-sn-glycerol 3-phosphate O-acyltransferase (n-C12:0) (AGPAT120), EC 2.3.1.51
   1-dodecanoyl-sn-glycerol 3-phosphate + Dodecanoyl-ACP (n-C12:0ACP) -> Acyl carrier protein + 1,2-didodecanoyl-sn-glycerol 3-phosphate  (cytosol)
   Genes: WP_084272207.1

4. CDP-diacylglycerol synthetase (n-C12:0) (DASYN120), EC 2.7.7.41
   CTP + H+ + 1,2-didodecanoyl-sn-glycerol 3-phosphate -> CDP-1,2-didodecanoylglycerol + Diphosphate  (cytosol)
   Genes: WP_036434335.1 or WP_051616977.1

5. CDP-Diacylglycerol pyrophostatase (n-C12:0) (CDAPPA120), EC 3.6.1.26
   CDP-1,2-didodecanoylglycerol + H2O -> CMP + 2 H+ + 1,2-didodecanoyl-sn-glycerol 3-phosphate  (cytosol)

6. Acylphosphatase (C12:0) (APH120)
   Dodecanoly-phosphate (n-C12:0) + H2O -> Dodecanoate (n-C12:0) + 2 H+ + Phosphate  (cytosol)

7. Acyl-(acyl carrier protein):phosphate acyltransferase (C14:0) (ACPPAT140)
   H+ + Myristoyl-ACP (n-C14:0ACP) + Phosphate -> Acyl carrier protein + Tetradecanoyl-phosphate (n-C14:0)  (cytosol)
   Genes: WP_036435064.1

8. Acyl-phosphate:glycerol-3-phosphate acyltransferase (C14:0) (APG3PAT140)
   Glycerol 3-phosphate + Tetradecanoyl-phosphate (n-C14:0) -> 1-tetradecanoyl-sn-glycerol 3-phosphate + H+ + Phosphate  (cytosol)
   Genes: WP_051616973.1

9. 1-tetradecanoyl-sn-glycerol 3-phosphate O-acyltransferase (n-C14:0) (AGPAT140), EC 2.3.1.51
   1-tetradecanoyl-sn-glycerol 3-phosphate + Myristoyl-ACP (n-C14:0ACP) -> Acyl carrier protein + 1,2-ditetradecanoyl-sn-glycerol 3-phosphate  (cytosol)
   Genes: WP_084272207.1

10. CDP-diacylglycerol synthetase (n-C14:0) (DASYN140), EC 2.7.7.41
   CTP + H+ + 1,2-ditetradecanoyl-sn-glycerol 3-phosphate -> CDP-1,2-ditetradecanoylglycerol + Diphosphate  (cytosol)
   Genes: WP_036434335.1 or WP_051616977.1

11. CDP-Diacylglycerol pyrophostatase (n-C14:0) (CDAPPA140), EC 3.6.1.26
   CDP-1,2-ditetradecanoylglycerol + H2O -> CMP + 2 H+ + 1,2-ditetradecanoyl-sn-glycerol 3-phosphate  (cytosol)

12. Acyl-(acyl carrier protein):phosphate acyltransferase (C14:1) (ACPPAT141)
   H+ + Phosphate + Cis-tetradec-7-enoyl-[acyl-carrier protein] (n-C14:1) -> Acyl carrier protein + Tetradecanoyl-phosphate (n-C14:1)  (cytosol)
   Genes: WP_036435064.1

13. Acylphosphatase (C14:1) (APH141)
   H2O + Tetradecanoyl-phosphate (n-C14:1) -> 2 H+ + Phosphate + Tetradecenoate (n-C14:1)  (cytosol)

14. 2-acyl-glycerophospho-ethanolamine acyltransferase (n-C14:1) (2AGPEAT141)
   2-Acyl-sn-glycero-3-phosphoethanolamine (n-C14:1) + ATP + Tetradecenoate (n-C14:1) -> AMP + Phosphatidylethanolamine (ditetradec-7-enoyl, n-C14:1) + Diphosphate  (cytosol)

15. Acyl-(acyl carrier protein):phosphate acyltransferase (C16:0) (ACPPAT160)
   H+ + Palmitoyl-ACP (n-C16:0ACP) + Phosphate -> Acyl carrier protein + Hexadecanoyl-phosphate (n-C16:0)  (cytosol)
   Genes: WP_036435064.1

16. Acyl-phosphate:glycerol-3-phosphate acyltransferase (C16:0) (APG3PAT160)
   Glycerol 3-phosphate + Hexadecanoyl-phosphate (n-C16:0) -> 1-hexadecanoyl-sn-glycerol 3-phosphate + H+ + Phosphate  (cytosol)
   Genes: WP_051616973.1

17. 1-hexadecanoyl-sn-glycerol 3-phosphate O-acyltransferase (n-C16:0) (AGPAT160), EC 2.3.1.51
   1-hexadecanoyl-sn-glycerol 3-phosphate + Palmitoyl-ACP (n-C16:0ACP) -> Acyl carrier protein + 1,2-dihexadecanoyl-sn-glycerol 3-phosphate  (cytosol)
   Genes: WP_084272207.1

18. CDP-diacylglycerol synthetase (n-C16:0) (DASYN160), EC 2.7.7.41
   CTP + H+ + 1,2-dihexadecanoyl-sn-glycerol 3-phosphate -> CDP-1,2-dihexadecanoylglycerol + Diphosphate  (cytosol)
   Genes: WP_036434335.1 or WP_051616977.1

19. CDP-Diacylglycerol pyrophostatase (n-C16:0) (CDAPPA160), EC 3.6.1.26
   CDP-1,2-dihexadecanoylglycerol + H2O -> CMP + 2 H+ + 1,2-dihexadecanoyl-sn-glycerol 3-phosphate  (cytosol)

20. Phosphatidylserine syntase (n-C16:0) (PSSA160), EC 2.7.8.8
   CDP-1,2-dihexadecanoylglycerol + L-Serine -> CMP + H+ + Phosphatidylserine (dihexadecanoyl, n-C16:0)  (cytosol)

21. Phosphatidylserine decarboxylase (n-C16:0) (PSD160), EC 4.1.1.65
   H+ + Phosphatidylserine (dihexadecanoyl, n-C16:0) -> CO2 + Phosphatidylethanolamine (dihexadecanoyl, n-C16:0)  (cytosol)

22. Acyl-(acyl carrier protein):phosphate acyltransferase (C16:1) (ACPPAT161)
   H+ + Cis-hexadec-9-enoyl-[acyl-carrier protein] (n-C16:1) + Phosphate -> Acyl carrier protein + Hexadecanoyl-phosphate (n-C16:1)  (cytosol)
   Genes: WP_036435064.1

23. Acyl-phosphate:glycerol-3-phosphate acyltransferase (C16:1) (APG3PAT161)
   Glycerol 3-phosphate + Hexadecanoyl-phosphate (n-C16:1) -> 1-hexadec-9-enoyl-sn-glycerol 3-phosphate + H+ + Phosphate  (cytosol)
   Genes: WP_051616973.1

24. 1-hexadec-7-enoyl-sn-glycerol 3-phosphate O-acyltransferase (n-C16:1) (AGPAT161), EC 2.3.1.51
   1-hexadec-9-enoyl-sn-glycerol 3-phosphate + Cis-hexadec-9-enoyl-[acyl-carrier protein] (n-C16:1) -> Acyl carrier protein + 1,2-dihexadec-9-enoyl-sn-glycerol 3-phosphate  (cytosol)
   Genes: WP_084272207.1

25. CDP-diacylglycerol synthetase (n-C16:1) (DASYN161), EC 2.7.7.41
   CTP + H+ + 1,2-dihexadec-9-enoyl-sn-glycerol 3-phosphate -> CDP-1,2-dihexadec-9-enoylglycerol + Diphosphate  (cytosol)
   Genes: WP_036434335.1 or WP_051616977.1

26. CDP-Diacylglycerol pyrophostatase (n-C16:1) (CDAPPA161), EC 3.6.1.26
   CDP-1,2-dihexadec-9-enoylglycerol + H2O -> CMP + 2 H+ + 1,2-dihexadec-9-enoyl-sn-glycerol 3-phosphate  (cytosol)

27. Acyl-(acyl carrier protein):phosphate acyltransferase (C18:0) (ACPPAT180)
   H+ + Octadecanoyl-ACP (n-C18:0ACP) + Phosphate -> Acyl carrier protein + Octadecanoyl-phosphate (n-C18:0)  (cytosol)
   Genes: WP_036435064.1

28. Acyl-phosphate:glycerol-3-phosphate acyltransferase (C18:0) (APG3PAT180)
   Glycerol 3-phosphate + Octadecanoyl-phosphate (n-C18:0) -> 1-octadecanoyl-sn-glycerol 3-phosphate + H+ + Phosphate  (cytosol)
   Genes: WP_051616973.1

29. 1-octadecanoyl-sn-glycerol 3-phosphate O-acyltransferase (n-C18:0) (AGPAT180), EC 2.3.1.51
   1-octadecanoyl-sn-glycerol 3-phosphate + Octadecanoyl-ACP (n-C18:0ACP) -> Acyl carrier protein + 1,2-dioctadecanoyl-sn-glycerol 3-phosphate  (cytosol)
   Genes: WP_084272207.1

30. CDP-diacylglycerol synthetase (n-C18:0) (DASYN180), EC 2.7.7.41
   CTP + H+ + 1,2-dioctadecanoyl-sn-glycerol 3-phosphate -> CDP-1,2-dioctadecanoylglycerol + Diphosphate  (cytosol)
   Genes: WP_036434335.1 or WP_051616977.1

31. CDP-Diacylglycerol pyrophostatase (n-C18:0) (CDAPPA180), EC 3.6.1.26
   CDP-1,2-dioctadecanoylglycerol + H2O -> CMP + 2 H+ + 1,2-dioctadecanoyl-sn-glycerol 3-phosphate  (cytosol)

32. Acyl-(acyl carrier protein):phosphate acyltransferase (C18:1) (ACPPAT181)
   H+ + Cis-octadec-11-enoyl-[acyl-carrier protein] (n-C18:1) + Phosphate -> Acyl carrier protein + Octadecanoyl-phosphate (n-C18:1)  (cytosol)
   Genes: WP_036435064.1

33. Acyl-phosphate:glycerol-3-phosphate acyltransferase (C18:1) (APG3PAT181)
   Glycerol 3-phosphate + Octadecanoyl-phosphate (n-C18:1) -> 1-octadec-11-enoyl-sn-glycerol 3-phosphate + H+ + Phosphate  (cytosol)
   Genes: WP_051616973.1

34. 1-octadec-7-enoyl-sn-glycerol 3-phosphate O-acyltransferase (n-C18:1) (AGPAT181), EC 2.3.1.51
   1-octadec-11-enoyl-sn-glycerol 3-phosphate + Cis-octadec-11-enoyl-[acyl-carrier protein] (n-C18:1) -> Acyl carrier protein + 1,2-dioctadec-11-enoyl-sn-glycerol 3-phosphate  (cytosol)
   Genes: WP_084272207.1

35. Lysophospholipase L2 (2-acylglycerophosphotidate, n-C12:0) (LPLIPAL2A120), EC 3.1.1.5
   2-dodecanoyl-sn-glycerol 3-phosphate + H2O -> Dodecanoate (n-C12:0) + Glycerol 3-phosphate + 2 H+  (cytosol)

36. Glycerol-3-phosphate acyltransferase (C12:0) (G3PAT120), EC 2.3.1.15
   Dodecanoyl-ACP (n-C12:0ACP) + Glycerol 3-phosphate -> 1-dodecanoyl-sn-glycerol 3-phosphate + Acyl carrier protein  (cytosol)
   Genes: WP_036435064.1

37. Glycerol-3-phosphate acyltransferase (C14:0) (G3PAT140), EC 2.3.1.15
   Glycerol 3-phosphate + Myristoyl-ACP (n-C14:0ACP) -> 1-tetradecanoyl-sn-glycerol 3-phosphate + Acyl carrier protein  (cytosol)
   Genes: WP_036435064.1

38. Glycerol-3-phosphate acyltransferase (C16:0) (G3PAT160), EC 2.3.1.15
   Glycerol 3-phosphate + Palmitoyl-ACP (n-C16:0ACP) -> 1-hexadecanoyl-sn-glycerol 3-phosphate + Acyl carrier protein  (cytosol)
   Genes: WP_036435064.1 or WP_051616973.1

39. Glycerol-3-phosphate acyltransferase (C16:1) (G3PAT161), EC 2.3.1.15
   Glycerol 3-phosphate + Cis-hexadec-9-enoyl-[acyl-carrier protein] (n-C16:1) -> 1-hexadec-9-enoyl-sn-glycerol 3-phosphate + Acyl carrier protein  (cytosol)
   Genes: WP_036435064.1 or WP_051616973.1

40. Glycerol-3-phosphate acyltransferase (C18:0) (G3PAT180), EC 2.3.1.15
   Glycerol 3-phosphate + Octadecanoyl-ACP (n-C18:0ACP) -> 1-octadecanoyl-sn-glycerol 3-phosphate + Acyl carrier protein  (cytosol)
   Genes: WP_036435064.1 or WP_051616973.1

41. Glycerol-3-phosphate acyltransferase (C18:1) (G3PAT181), EC 2.3.1.15
   Glycerol 3-phosphate + Cis-octadec-11-enoyl-[acyl-carrier protein] (n-C18:1) -> 1-octadec-11-enoyl-sn-glycerol 3-phosphate + Acyl carrier protein  (cytosol)
   Genes: WP_036435064.1 or WP_051616973.1

42. Glycerol-3-phosphate dehydrogenase (NAD) (G3PD1), EC 1.1.1.94
   Glycerol 3-phosphate + Nicotinamide adenine dinucleotide <-> Dihydroxyacetone phosphate + H+ + Nicotinamide adenine dinucleotide - reduced  (cytosol)
   Genes: WP_036433890.1 or WP_036433991.1

43. Lysophospholipase L2 (2-acylglycerophosphotidate, n-C14:0) (LPLIPAL2A140), EC 3.1.1.5
   2-tetradecanoyl-sn-glycerol 3-phosphate + H2O -> Glycerol 3-phosphate + 2 H+ + Tetradecanoate (n-C14:0)  (cytosol)

44. Lysophospholipase L2 (2-acylglycerophosphotidate, n-C16:0) (LPLIPAL2A160), EC 3.1.1.5
   2-hexadecanoyl-sn-glycerol 3-phosphate + H2O -> Glycerol 3-phosphate + 2 H+ + Hexadecanoate (n-C16:0)  (cytosol)

45. Lysophospholipase L2 (2-acylglycerophosphotidate, n-C16:1) (LPLIPAL2A161)
   2-hexadec-9-enoyl-sn-glycerol 3-phosphate + H2O -> Glycerol 3-phosphate + 2 H+ + Hexadecenoate (n-C16:1)  (cytosol)

46. 2-acyl-glycerophospho-ethanolamine acyltransferase (n-C16:1) (2AGPEAT161)
   2-Acyl-sn-glycero-3-phosphoethanolamine (n-C16:1) + ATP + Hexadecenoate (n-C16:1) -> AMP + Phosphatidylethanolamine (dihexadec-9enoyl, n-C16:1) + Diphosphate  (cytosol)

47. Lysophospholipase L2 (2-acylglycerophosphotidate, n-C18:0) (LPLIPAL2A180), EC 3.1.1.5
   2-octadecanoyl-sn-glycerol 3-phosphate + H2O -> Glycerol 3-phosphate + 2 H+ + Octadecanoate (n-C18:0)  (cytosol)

48. Lysophospholipase L2 (2-acylglycerophosphotidate, n-C18:1) (LPLIPAL2A181)
   2-octadec-11-enoyl-sn-glycerol 3-phosphate + H2O -> Glycerol 3-phosphate + 2 H+ + Octadecenoate (n-C18:1)  (cytosol)

49. Phospholipase A1 (phosphatidate, n-C12:0) (periplasm) (PLIPA1A120pp), EC 3.1.1.32
   H2O + 1,2-didodecanoyl-sn-glycerol 3-phosphate -> 2-dodecanoyl-sn-glycerol 3-phosphate + Dodecanoate (n-C12:0)  (periplasm)

50. Phospholipase A1 (phosphatidate, n-C14:0) (periplasm) (PLIPA1A140pp), EC 3.1.1.32
   H2O + 1,2-ditetradecanoyl-sn-glycerol 3-phosphate -> 2-tetradecanoyl-sn-glycerol 3-phosphate + Tetradecanoate (n-C14:0)  (periplasm)

51. Phospholipase A1 (phosphatidate, n-C16:0) (periplasm) (PLIPA1A160pp), EC 3.1.1.32
   H2O + 1,2-dihexadecanoyl-sn-glycerol 3-phosphate -> 2-hexadecanoyl-sn-glycerol 3-phosphate + Hexadecanoate (n-C16:0)  (periplasm)

52. Phospholipase A1 (phosphatidate, n-C16:1) (periplasm) (PLIPA1A161pp)
   H2O + 1,2-dihexadec-9-enoyl-sn-glycerol 3-phosphate -> 2-hexadec-9-enoyl-sn-glycerol 3-phosphate + Hexadecenoate (n-C16:1)  (periplasm)

53. Phospholipase A1 (phosphatidate, n-C18:0) (periplasm) (PLIPA1A180pp), EC 3.1.1.32
   H2O + 1,2-dioctadecanoyl-sn-glycerol 3-phosphate -> 2-octadecanoyl-sn-glycerol 3-phosphate + Octadecanoate (n-C18:0)  (periplasm)

54. Phospholipase A1 (phosphatidate, n-C18:1) (periplasm) (PLIPA1A181pp)
   H2O + 1,2-dioctadec-11-enoyl-sn-glycerol 3-phosphate -> 2-octadec-11-enoyl-sn-glycerol 3-phosphate + Octadecenoate (n-C18:1)  (periplasm)

55. Phospholipase A1 (phosphatidylethanolamine, n-C14:1) (periplasm) (PLIPA1E141pp)
   H2O + Phosphatidylethanolamine (ditetradec-7-enoyl, n-C14:1) -> 2-Acyl-sn-glycero-3-phosphoethanolamine (n-C14:1) + H+ + Tetradecenoate (n-C14:1)  (periplasm)

56. Phospholipase A1 (phosphatidylethanolamine, n-C16:1) (periplasm) (PLIPA1E161pp)
   H2O + Phosphatidylethanolamine (dihexadec-9enoyl, n-C16:1) -> 2-Acyl-sn-glycero-3-phosphoethanolamine (n-C16:1) + H+ + Hexadecenoate (n-C16:1)  (periplasm)

57. Phospholipase A2 (phosphatidylethanolamine, n-C16:0) (periplasm) (PLIPA2E160pp)
   H2O + Phosphatidylethanolamine (dihexadecanoyl, n-C16:0) -> 1-Acyl-sn-glycero-3-phosphoethanolamine (n-C16:0) + H+ + Hexadecanoate (n-C16:0)  (periplasm)

58. Lysophospholipase L1 (2-acylglycerophosphoethanolamine, n-C16:0) (periplasm) (LPLIPAL1E160pp)
   1-Acyl-sn-glycero-3-phosphoethanolamine (n-C16:0) + H2O -> Sn-Glycero-3-phosphoethanolamine + H+ + Hexadecanoate (n-C16:0)  (periplasm)

59. CDP-Diacylglycerol pyrophostatase (n-C14:1) (CDAPPA141), EC 3.6.1.26
   CDP-1,2-ditetradec-7-enoylglycerol + H2O -> CMP + 2 H+ + 1,2-ditetradec-7-enoyl-sn-glycerol 3-phosphate  (cytosol)

60. CDP-diacylglycerol synthetase (n-C14:1) (DASYN141), EC 2.7.7.41
   CTP + H+ + 1,2-ditetradec-7-enoyl-sn-glycerol 3-phosphate -> CDP-1,2-ditetradec-7-enoylglycerol + Diphosphate  (cytosol)
   Genes: WP_051616977.1

Genes: WP_036435064.1, WP_084272207.1, WP_051616973.1, WP_036434335.1, WP_051616977.1, WP_036433890.1, WP_036433991.1